Pathway: Histidine metabolism - Sphingomonas sp. J315
KEGG pathway spjn00340
Organism: Sphingomonas sp. J315 (Prokaryotes > Bacteria > Alphaproteobacteria > Sphingomonas)
Derived from the reference map by orthology, which does not show that the pathway is active here.
Only part of this genome's gene assignments is listed here.
Class: Metabolism > Amino acid metabolism

Reactions:
  3-(Imidazol-4-yl)-2-oxopropyl phosphate <=> L-Histidinol phosphate. L-Histidinol phosphate + 2-Oxoglutarate <=> 3-(Imidazol-4-yl)-2-oxopropyl phosphate + L-Glutamate (R03243, EC 2.6.1.9). Catalysed by histidinol-phosphate aminotransferase: hisC (LRS08_08650).
